Sphingolipid metabolism in Lactiplantibacillus plantarum
Subsystem of Lactobacillus plantarum strain K35 (Tjmoutinho/Lactobacillus), a genome-scale metabolic model of Lactiplantibacillus plantarum. It holds 4 reactions and 3 genes.
The model file names no subsystems; reactions are grouped by the subsystem or pathway that their identifiers have in BiGG, VMH, KEGG or MetaCyc, so a group may be only a fragment of its pathway.

- H2O + LacCer ⇌ Galactose + Glucocerebroside in the cytosol. beta-D-Galactosyl-1,4-beta-D-glucosylceramide galactohydrolase (EC 3.2.1.23), encoded by 1590_._326_._peg_._2085.
- H2O + LacCer ⇌ beta D-Galactose + Glucocerebroside in the cytosol. beta-D-Galactosyl-1,4-beta-D-glucosylceramide galactohydrolase (EC 3.2.1.23), encoded by 1590_._326_._peg_._2085.
- H2O + Sphingomyelin ⇌ H+ + Ceramide + Phosphocholine in the cytosol. Sphingomyelin cholinephosphohydrolase (EC 3.1.4.12), encoded by 1590_._326_._peg_._2026.
- CDPcholine + Sphingoid ⇌ CMP + H+ + Sphingosyl-phosphocholine in the cytosol. CDPcholine:sphingosine cholinephosphotransferase (EC 2.7.8.10), encoded by 1590_._326_._peg_._947.

Genes: 1590_._326_._peg_._2085, 1590_._326_._peg_._2026, 1590_._326_._peg_._947